2'-deoxy-alpha-D-ribose 1-phosphate degradation in an organism or community that the file does not name
Subsystem of L_lactis_310 (DriesClose/Validation-PaRMMoSaHN), a genome-scale metabolic model of an organism or community that the file does not name. It holds 6 reactions and 3 genes.

1. D-Ribose 1,5-phosphomutase (rxn00778_c0), EC 5.4.2.7, 2.7.5.6
   Ribose 1-phosphate <=> ribose-5-phosphate  (cytosol)
   Genes: MAHDIM_05740

2. butanal:NAD+ oxidoreductase (CoA-acylating) (rxn00869_c0), EC 1.2.1.10
   NAD + CoA + Butanal <=> H+ + NADH + Butyryl-CoA  (cytosol)
   Genes: MAHDIM_12250

3. 2-Deoxy-D-ribose 1-phosphate 1,5-phosphomutase (rxn01986_c0), EC 5.4.2.7, 2.7.5.6
   deoxyribose-1-phosphate <=> deoxyribose-5-phosphate  (cytosol)
   Genes: MAHDIM_05740

4. 2-deoxy-D-ribose-5-phosphate acetaldehyde-lyase (D-glyceraldehyde-3-phosphate-forming) (rxn00784_c0), EC 4.1.2.4
   deoxyribose-5-phosphate <=> Acetaldehyde + Glyceraldehyde3-phosphate  (cytosol)
   Genes: MAHDIM_07840

5. acetaldehyde:NAD+ oxidoreductase (CoA-acetylating) (rxn00171_c0), EC 1.2.1.10
   NAD + CoA + Acetaldehyde <=> H+ + NADH + Acetyl-CoA  (cytosol)
   Genes: MAHDIM_12250

6. D-Ribose 1,5-phosphomutase (rxn15115_c0), EC 5.4.2.7, 2.7.5.6
   Ribose 1-phosphate <=> alpha-D-Ribose 5-phosphate  (cytosol)
   Genes: MAHDIM_05740